Pathway: Carbon metabolism - Ruoffia tabacinasalis
KEGG pathway rtf01200
Organism: Ruoffia tabacinasalis (Prokaryotes > Bacteria > Bacilli > Ruoffia)
The steps and any description are KEGG's general ones. This genome's genes are matched to them by orthology.
Only part of this genome's gene assignments is listed here.
Class: Pathway map

Pentose phosphate pathway, oxidative phase, glucose-6P => ribulose-5P (module M00006, complete in this genome):
Step 1: beta-D-Glucose 6-phosphate => D-Glucono-1,5-lactone 6-phosphate. beta-D-Glucose 6-phosphate + NADP+ <=> D-Glucono-1,5-lactone 6-phosphate + NADPH + H+ (R02736, EC 1.1.1.363, 1.1.1.49). Catalysed by glucose-6-phosphate 1-dehydrogenase: zwf (VQP54_00555), zwf (VQP54_04335). Alternatively: beta-D-Glucose 6-phosphate + NAD+ <=> D-Glucono-1,5-lactone 6-phosphate + NADH + H+ (R10907, EC 1.1.1.363). Catalysed by glucose-6-phosphate 1-dehydrogenase: zwf.
Step 2: D-Glucono-1,5-lactone 6-phosphate => 6-Phospho-D-gluconate. D-Glucono-1,5-lactone 6-phosphate + H2O <=> 6-Phospho-D-gluconate (R02035, EC 3.1.1.31). Catalysed by 6-phosphogluconolactonase: VQP54_03015.
Step 3: 6-Phospho-D-gluconate => D-Ribulose 5-phosphate. 6-Phospho-D-gluconate + NADP+ <=> D-Ribulose 5-phosphate + CO2 + NADPH + H+ (R01528, EC 1.1.1.44). Catalysed by 6-phosphogluconate dehydrogenase: gndA (VQP54_00610). Alternatively: 6-Phospho-D-gluconate + NAD+ <=> D-Ribulose 5-phosphate + CO2 + NADH + H+ (R10221, EC 1.1.1.343). Catalysed by 6-phosphogluconate dehydrogenase: gndA.

Cysteine biosynthesis, serine => cysteine (module M00021, complete in this genome):
Step 1: L-Serine => O-Acetyl-L-serine. L-Serine + Acetyl-CoA <=> O-Acetyl-L-serine + CoA (R00586, EC 2.3.1.30). Catalysed by serine O-acetyltransferase: epsC (VQP54_07595).
Step 2: O-Acetyl-L-serine + Hydrogen sulfide => L-Cysteine. O-Acetyl-L-serine + Hydrogen sulfide <=> L-Cysteine + Acetate (R00897, EC 2.5.1.47). Catalysed by cysteine synthase: cysK (VQP54_07590).

Pentose phosphate pathway (Pentose phosphate cycle) (module M00004, partly present):
Step 1: beta-D-Glucose 6-phosphate => D-Glucono-1,5-lactone 6-phosphate. Reaction R02736 (zwf), as in step 1 of module M00006. Alternatively: Reaction R10907 (zwf), as in step 1 of module M00006.
Step 2: D-Glucono-1,5-lactone 6-phosphate => 6-Phospho-D-gluconate. Reaction R02035 (VQP54_03015), as in step 2 of module M00006.
Step 3: 6-Phospho-D-gluconate => D-Ribulose 5-phosphate. Reaction R01528 (gndA), as in step 3 of module M00006. Alternatively: Reaction R10221 (gndA), as in step 3 of module M00006.
Step 4: D-Ribulose 5-phosphate <=> D-Xylulose 5-phosphate (R01529, EC 5.1.3.1). Catalysed by ribulose-phosphate 3-epimerase: rpe (VQP54_02115).
Step 5: From the product of step 3: D-Ribulose 5-phosphate <=> D-Ribose 5-phosphate. D-Ribose 5-phosphate <=> D-Ribulose 5-phosphate (R01056, EC 5.3.1.6). Catalysed by ribose 5-phosphate isomerase A: rpiA (VQP54_04265).
Step 6: D-Ribose 5-phosphate + D-Xylulose 5-phosphate <=> Sedoheptulose 7-phosphate + D-Glyceraldehyde 3-phosphate. Sedoheptulose 7-phosphate + D-Glyceraldehyde 3-phosphate <=> D-Ribose 5-phosphate + D-Xylulose 5-phosphate (R01641, EC 2.2.1.1). Catalysed by transketolase: tkt (VQP54_08375).
Step 7: Sedoheptulose 7-phosphate + D-Glyceraldehyde 3-phosphate <=> D-Erythrose 4-phosphate + D-Fructose 6-phosphate. Reaction R08575.
Step 8: D-Erythrose 4-phosphate + D-Xylulose 5-phosphate <=> D-Fructose 6-phosphate + D-Glyceraldehyde 3-phosphate. D-Fructose 6-phosphate + D-Glyceraldehyde 3-phosphate <=> D-Erythrose 4-phosphate + D-Xylulose 5-phosphate (R01067, EC 2.2.1.1). Catalysed by transketolase: tkt.
Step 9: D-Fructose 6-phosphate <=> alpha-D-Glucose 6-phosphate. Reaction R13199.
Step 10: alpha-D-Glucose 6-phosphate => beta-D-Glucose 6-phosphate. Reaction R02739.

Glycolysis, core module involving three-carbon compounds (module M00002, partly present):
Step 1: Glycerone phosphate <=> D-Glyceraldehyde 3-phosphate. D-Glyceraldehyde 3-phosphate <=> Glycerone phosphate (R01015, EC 5.3.1.1). Catalysed by triosephosphate isomerase (TIM): tpiA (VQP54_11405).
Step 2: D-Glyceraldehyde 3-phosphate <=> 3-Phospho-D-glyceroyl phosphate. D-Glyceraldehyde 3-phosphate + Orthophosphate + NAD+ <=> 3-Phospho-D-glyceroyl phosphate + NADH + H+ (R01061, EC 1.2.1.12). Catalysed by glyceraldehyde 3-phosphate dehydrogenase (phosphorylating): gap (VQP54_11395).
Step 3: 3-Phospho-D-glyceroyl phosphate <=> 3-Phospho-D-glycerate. Reaction R01512.
Step 4: 3-Phospho-D-glycerate <=> 2-Phospho-D-glycerate. 2-Phospho-D-glycerate <=> 3-Phospho-D-glycerate (R01518, EC 5.4.2.12). Catalysed by 2,3-bisphosphoglycerate-independent phosphoglycerate mutase: gpmI (VQP54_11410).
Step 5: 2-Phospho-D-glycerate <=> Phosphoenolpyruvate. 2-Phospho-D-glycerate <=> Phosphoenolpyruvate + H2O (R00658, EC 4.2.1.11). Catalysed by enolase 1/2/3: eno (VQP54_11415).
Step 6: Phosphoenolpyruvate => Pyruvate. Reaction R00200.

Further reactions:
- Acetyl-CoA => Malonyl-CoA. ATP + Acetyl-CoA + HCO3- <=> ADP + Orthophosphate + Malonyl-CoA (R00742, EC 6.4.1.2). Catalysed by acetyl-CoA carboxylase carboxyl transferase subunit beta: accD (VQP54_11650); acetyl-CoA carboxylase biotin carboxyl carrier protein: accB (VQP54_11635).
- Crotonoyl-CoA <=> (S)-3-Hydroxybutanoyl-CoA. (S)-3-Hydroxybutanoyl-CoA <=> Crotonoyl-CoA + H2O (R03026, EC 4.2.1.150). Catalysed by short-chain-enoyl-CoA hydratase: VQP54_09420.
- Pyruvate => Phosphoenolpyruvate. ATP + Pyruvate + Orthophosphate <=> AMP + Phosphoenolpyruvate + Diphosphate (R00206, EC 2.7.9.1). Catalysed by pyruvate, orthophosphate dikinase: ppdK (VQP54_02590).
- D-Fructose 6-phosphate => D-Fructose 1,6-bisphosphate. ATP + D-Fructose 6-phosphate <=> ADP + D-Fructose 1,6-bisphosphate (R00756, EC 2.7.1.11). Catalysed by 6-phosphofructokinase 1: pfkA (VQP54_00740).
- Glycine => L-Serine. 5,10-Methylenetetrahydrofolate + Glycine + H2O <=> Tetrahydrofolate + L-Serine (R00945, EC 2.1.2.1). Catalysed by glycine hydroxymethyltransferase: glyA (VQP54_02955).
- Glycine => Ammonia. Glycine + Tetrahydrofolate + NAD+ <=> 5,10-Methylenetetrahydrofolate + Ammonia + CO2 + NADH + H+ (R01221, EC 1.4.1.27). Catalysed by glycine cleavage system P protein (glycine dehydrogenase) subunit 1: gcvPA (VQP54_03175); dihydrolipoyl dehydrogenase: lpdA (VQP54_11675); glycine cleavage system H protein: gcvH (VQP54_03180).
- Acetyl phosphate <=> Acetyl-CoA. Acetyl-CoA + Orthophosphate <=> CoA + Acetyl phosphate (R00230, EC 2.3.1.8). Catalysed by phosphate acetyltransferase: pta (VQP54_04340).
- 5,10-Methylenetetrahydrofolate => 5-Methyltetrahydrofolate. 5-Methyltetrahydrofolate + NAD+ <=> 5,10-Methylenetetrahydrofolate + NADH + H+ (R07168, EC 1.5.1.54). Catalysed by methylenetetrahydrofolate reductase (NADH): metF (VQP54_10165).
- Oxaloacetate => Phosphoenolpyruvate. ATP + Oxaloacetate <=> ADP + Phosphoenolpyruvate + CO2 (R00341, EC 4.1.1.49). Catalysed by phosphoenolpyruvate carboxykinase (ATP): VQP54_03545.
- Glycine + Lipoylprotein <=> [Protein]-S8-aminomethyldihydrolipoyllysine + CO2 (R03425, EC 1.4.4.2). Catalysed by glycine cleavage system P protein (glycine dehydrogenase) subunit 1: gcvPA.
- Dihydrolipoylprotein => Lipoylprotein. Dihydrolipoylprotein + NAD+ <=> Lipoylprotein + NADH + H+ (R03815, EC 1.8.1.4). Catalysed by dihydrolipoyl dehydrogenase: lpdA.
- 3-Phosphonooxypyruvate => O-Phospho-L-serine. O-Phospho-L-serine + 2-Oxoglutarate <=> 3-Phosphonooxypyruvate + L-Glutamate (R04173, EC 2.6.1.52). Catalysed by phosphoserine aminotransferase: serC (VQP54_06680).
- Pyruvate => Acetyl-CoA. Pyruvate + CoA + NAD+ <=> Acetyl-CoA + CO2 + NADH + H+ (R00209, EC 1.2.1.104). Catalysed by pyruvate dehydrogenase E1 component subunit alpha: pdhA (VQP54_11660); dihydrolipoyl dehydrogenase: lpdA.
- 2-Oxoglutarate => Succinyl-CoA. 2-Oxoglutarate + CoA + NAD+ <=> Succinyl-CoA + CO2 + NADH + H+ (R08549, EC 1.2.1.105). Catalysed by dihydrolipoyl dehydrogenase: lpdA.
- L-Serine => Ammonia + Pyruvate. L-Serine <=> Pyruvate + Ammonia (R00220, EC 4.3.1.19). Catalysed by threonine dehydratase: ilvA (VQP54_08015).

Modules complete in this genome:
- Cysteine biosynthesis, serine => cysteine (M00021)
- Pentose phosphate pathway, oxidative phase, glucose-6P => ribulose-5P (M00006)
- Phosphate acetyltransferase-acetate kinase pathway, acetyl-CoA => acetate (M00579)
